pig_core (SizheQiu/PigGEM2025): Pentose phosphate pathway
Organism: an organism or community that the file does not name
13 reactions and 20 genes.
The model file names no subsystems; reactions are grouped by the subsystem or pathway that their identifiers have in BiGG, VMH, KEGG or MetaCyc, so a group may be only a fragment of its pathway.

- D-Glucose 6-phosphate + NADP+ → 6-phospho-D-glucono-1,5-lactone + H+ + NADPH in the cytosol. Glucose 6-phosphate dehydrogenase (EC 1.1.1.363, 1.1.1.49), encoded by XP_020936403.1 or XP_003360563.5.
- 6-phospho-D-glucono-1,5-lactone + H2O → 6-Phospho-D-gluconate + H+ in the cytosol. 6-phosphogluconolactonase (EC 3.1.1.31), encoded by XP_003123542.1 or XP_005661239.1 or XP_020939215.1.
- 6-Phospho-D-gluconate + NADP+ → CO2 + NADPH + D-Ribulose 5-phosphate in the cytosol. Phosphogluconate dehydrogenase (EC 1.1.1.351, 1.1.1.44), encoded by XP_003127605.2.
- D-Ribulose 5-phosphate → D-Xylulose 5-phosphate in the cytosol. Ribulose 5-phosphate 3-epimerase (EC 5.1.3.1), encoded by XP_003133677.1 or XP_013839909.1 or XP_020931394.1 or XP_013839907.1 or XP_013839908.1.
- Alpha-D-Ribose 5-phosphate + D-Xylulose 5-phosphate → Glyceraldehyde 3-phosphate + Sedoheptulose 7-phosphate in the cytosol. Transketolase (EC 2.2.1.1), encoded by XP_013834160.2 or NP_001106151.1 or XP_020923847.1 or XP_020936402.1 or XP_020936400.1 or NP_001106151.1 or XP_020923847.1 or XP_020936402.1 or XP_020936400.1 or XP_013834160.2 or XP_020936402.1 or XP_020936400.1 or XP_013834160.2 or NP_001106151.1 or XP_020923847.1.
- Glyceraldehyde 3-phosphate + Sedoheptulose 7-phosphate → D-Erythrose 4-phosphate + D-Fructose 6-phosphate in the cytosol. Transaldolase (EC 2.2.1.2), encoded by NP_001231864.1.
- D-Erythrose 4-phosphate + D-Xylulose 5-phosphate → D-Fructose 6-phosphate + Glyceraldehyde 3-phosphate in the cytosol. Transketolase (EC 2.2.1.1), encoded by XP_020936402.1 or XP_020936400.1 or XP_013834160.2 or NP_001106151.1 or XP_020923847.1 or XP_013834160.2 or NP_001106151.1 or XP_020923847.1 or XP_020936402.1 or XP_020936400.1 or NP_001106151.1 or XP_020923847.1 or XP_020936402.1 or XP_020936400.1 or XP_013834160.2.
- D-Fructose 6-phosphate + Glyceraldehyde 3-phosphate → D-Erythrose 4-phosphate + D-Xylulose 5-phosphate in the cytosol. Transketolase (EC 2.2.1.1), no gene assigned.
- D-Erythrose 4-phosphate + D-Fructose 6-phosphate → Glyceraldehyde 3-phosphate + Sedoheptulose 7-phosphate in the cytosol. Transaldolase (EC 2.2.1.2), no gene assigned.
- Glyceraldehyde 3-phosphate + Sedoheptulose 7-phosphate → Alpha-D-Ribose 5-phosphate + D-Xylulose 5-phosphate in the cytosol. Transketolase (EC 2.2.1.1), no gene assigned.
- Alpha-D-Ribose 5-phosphate → D-Ribulose 5-phosphate in the cytosol. Ribose-5-phosphate isomerase (EC 5.3.1.6), encoded by NP_001090964.1 or XP_020941196.1 or XP_020941197.1.
- D-Ribulose 5-phosphate → Alpha-D-Ribose 5-phosphate in the cytosol. Ribose-5-phosphate isomerase (EC 5.3.1.6), no gene assigned.
- D-Xylulose 5-phosphate → D-Ribulose 5-phosphate in the cytosol. Ribulose 5-phosphate 3-epimerase (EC 5.1.3.1), no gene assigned.

Genes: XP_020936403.1, XP_003360563.5, XP_013834160.2, NP_001106151.1, XP_020923847.1, XP_020936402.1, XP_020936400.1, XP_003127605.2, NP_001090964.1, XP_020941196.1, XP_020941197.1, XP_003123542.1, XP_005661239.1, XP_020939215.1, NP_001231864.1, XP_003133677.1, XP_013839909.1, XP_020931394.1, XP_013839907.1, XP_013839908.1